# Cardiolipin Biosynthesis CL(16:0/14:0/20:3(11Z,14Z,17Z)/18:2(9Z,12Z)) (SMP0205776)

Organism: Homo sapiens
Category: Metabolic

## Summary
Cardiolipin (CL) is an important component of the inner mitochondrial membrane where it constitutes about 20% of the total lipid composition. It is essential for the optimal function of numerous enzymes that are involved in mitochondrial energy metabolism (Wikipedia). Cardiolipin biosynthesis occurs mainly in the mitochondria, but there also exists an alternative synthesis route for CDP-diacylglycerol that takes place in the endoplasmic reticulum. This second route may supplement this pathway. All membrane-localized enzymes are coloured dark green in the image. First, dihydroxyacetone phosphate (or glycerone phosphate) from glycolysis is used by the cytosolic enzyme glycerol-3-phosphate dehydrogenase [NAD(+)] to synthesize sn-glycerol 3-phosphate. Second, the mitochondrial outer membrane enzyme glycerol-3-phosphate acyltransferase esterifies an acyl-group to the sn-1 position of sn-glycerol 3-phosphate to form 1-acyl-sn-glycerol 3-phosphate (lysophosphatidic acid or LPA). Third, the enzyme 1-acyl-sn-glycerol-3-phosphate acyltransferase converts LPA into phosphatidic acid (PA or 1,2-diacyl-sn-glycerol 3-phosphate) by esterifying an acyl-group to the sn-2 position of the glycerol backbone. PA is then transferred to the inner mitochondrial membrane to continue cardiolipin synthesis. Fourth, magnesium-dependent phosphatidate cytidylyltransferase catalyzes the conversion of PA into CDP-diacylglycerol. Fifth, CDP-diacylglycerol--glycerol-3-phosphate 3-phosphatidyltransferase synthesizes phosphatidylglycerophosphate (PGP). Sixth, phosphatidylglycerophosphatase and protein-tyrosine phosphatase dephosphorylates PGP to form phosphatidylglycerol (PG). Last, cardiolipin synthase catalyzes the synthesis of cardiolipin by transferring a phosphatidyl group from a second CDP-diacylglycerol to PG. It requires a divalent metal cation cofactor.

## Reactions among these elements
1. Dihydroxyacetone phosphate + NADH => Glycerol 3-phosphate + NAD; catalyst: Glycerol-3-phosphate dehydrogenase [NAD(+)], cytoplasmic (GPD1)

## Proteins
Glycerol-3-phosphate dehydrogenase [NAD(+)], cytoplasmic (GPD1, P21695); 1-Acyl-sn-glycerol-3-phosphate acyltransferase epsilon (AGPAT5, Q9NUQ2); Phosphatidate cytidylyltransferase 2 (CDS2, O95674); CDP-diacylglycerol--glycerol-3-phosphate 3-phosphatidyltransferase, mitochondrial (PGS1, Q32NB8); Phosphatidylglycerophosphatase and protein-tyrosine phosphatase 1 (PTPMT1, Q8WUK0); Cardiolipin synthase (CRLS1, Q9UJA2); Glycerol-3-phosphate acyltransferase

## Genes in the diagram
GPAM

## Metabolites
CDP-DG(16:0/14:0); Coenzyme A; Cytidine monophosphate; Cytidine triphosphate; Dihydroxyacetone phosphate; Glycerol 3-phosphate; Hydrogen Ion; LysoPA(16:0/0:0); NAD; NADH; PA(16:0/14:0); PG(16:0/16:0); PGP(16:0/14:0); Phosphate; Pyrophosphate; Tetradecanoyl-CoA ; Water

## References
PMID 16678169, PMID 21173190, PMID 22409430, PMID 16460752, PMID 24549054, PMID 7772607, PMID 14702039, PMID 17974005